Eubacterium_rectale_M104_1_kbase_refined (hzauzqy/Exogenous-Nutrients): Peptide metabolism
Organism: an organism or community that the file does not name
18 reactions and 2 genes.

1. Hydrolysis of L-alanyl-L-aspartate (ALAASP1c)
   L-alanyl-L-aspartate + H2O ⇌ L-alanine + L-aspartate  (cytosol)
   Genes: Eubacterium_rectale_M104_1.fna_assembly.RAST.CDS.2594 or Eubacterium_rectale_M104_1.fna_assembly.RAST.CDS.2479

2. Hydrolysis of L-alanyl-L-glutamine (ALAGLN1c)
   L-alanyl-L-glutamine + H2O ⇌ L-alanine + L-glutamine  (cytosol)
   Genes: Eubacterium_rectale_M104_1.fna_assembly.RAST.CDS.2479 or Eubacterium_rectale_M104_1.fna_assembly.RAST.CDS.2594

3. Hydrolysis of L-alanyl-L-glutamate (ALAGLU1c)
   L-alanyl-L-glutamate + H2O ⇌ L-alanine + L-glutamate  (cytosol)
   Genes: Eubacterium_rectale_M104_1.fna_assembly.RAST.CDS.2594 or Eubacterium_rectale_M104_1.fna_assembly.RAST.CDS.2479

4. Hydrolysis of L-alanylglycine (ALAGLY1c)
   L-alanylglycine + H2O ⇌ L-alanine + Glycine  (cytosol)
   Genes: Eubacterium_rectale_M104_1.fna_assembly.RAST.CDS.2479 or Eubacterium_rectale_M104_1.fna_assembly.RAST.CDS.2594

5. Hydrolysis of L-alanyl-L-histidine (ALAHIS1c)
   L-alanyl-L-histidine + H2O ⇌ L-alanine + L-histidine  (cytosol)
   Genes: Eubacterium_rectale_M104_1.fna_assembly.RAST.CDS.2594 or Eubacterium_rectale_M104_1.fna_assembly.RAST.CDS.2479

6. Hydrolysis of L-alanyl-L-leucine (ALALEU1c)
   L-alanyl-L-leucine + H2O ⇌ L-alanine + L-leucine  (cytosol)
   Genes: Eubacterium_rectale_M104_1.fna_assembly.RAST.CDS.2594 or Eubacterium_rectale_M104_1.fna_assembly.RAST.CDS.2479

7. Hydrolysis of L-alanyl-L-threonine (ALATHR1c)
   L-alanyl-L-threonine + H2O ⇌ L-alanine + L-threonine  (cytosol)
   Genes: Eubacterium_rectale_M104_1.fna_assembly.RAST.CDS.2479 or Eubacterium_rectale_M104_1.fna_assembly.RAST.CDS.2594

8. Hydrolysis of L-methionyl-L-alanine (METALA1c)
   H2O + L-methionyl-L-alanine ⇌ L-alanine + L-methionine  (cytosol)
   Genes: Eubacterium_rectale_M104_1.fna_assembly.RAST.CDS.2594 or Eubacterium_rectale_M104_1.fna_assembly.RAST.CDS.2479

9. Hydrolysis of Glycyl-L-methionine (GLYMET1c)
   Glycyl-L-methionine + H2O ⇌ Glycine + L-methionine  (cytosol)
   Genes: Eubacterium_rectale_M104_1.fna_assembly.RAST.CDS.2479 or Eubacterium_rectale_M104_1.fna_assembly.RAST.CDS.2594

10. Hydrolysis of Glycyl-L-asparagine (GLYASN1c)
   Glycyl-L-asparagine + H2O ⇌ L-asparagine + Glycine  (cytosol)
   Genes: Eubacterium_rectale_M104_1.fna_assembly.RAST.CDS.2594 or Eubacterium_rectale_M104_1.fna_assembly.RAST.CDS.2479

11. Hydrolysis of Glycyl-L-aspartate (GLYASP1c)
   Glycyl-L-aspartate + H2O ⇌ L-aspartate + Glycine  (cytosol)
   Genes: Eubacterium_rectale_M104_1.fna_assembly.RAST.CDS.2479 or Eubacterium_rectale_M104_1.fna_assembly.RAST.CDS.2594

12. Hydrolysis of Glycyl-L-glutamine (GLYGLN1c)
   Glycyl-L-glutamine + H2O ⇌ L-glutamine + Glycine  (cytosol)
   Genes: Eubacterium_rectale_M104_1.fna_assembly.RAST.CDS.2479 or Eubacterium_rectale_M104_1.fna_assembly.RAST.CDS.2594

13. Hydrolysis of Glycyl-L-glutamate (GLYGLU1c)
   Glycyl-L-glutamate + H2O ⇌ L-glutamate + Glycine  (cytosol)
   Genes: Eubacterium_rectale_M104_1.fna_assembly.RAST.CDS.2594 or Eubacterium_rectale_M104_1.fna_assembly.RAST.CDS.2479

14. Hydrolysis of Glycylleucine (GLYLEUHYDROc), EC 3.4.11.2
   Glycylleucine + H2O ⇌ Glycine + L-leucine  (cytosol)
   Genes: Eubacterium_rectale_M104_1.fna_assembly.RAST.CDS.2594 or Eubacterium_rectale_M104_1.fna_assembly.RAST.CDS.2479

15. Hydrolysis of Glycylphenylalanine (GLYPHEHYc), EC 3.4.11.2, 3.4.13
   Glycylphenylalanine + H2O ⇌ Glycine + L-phenylalanine  (cytosol)
   Genes: Eubacterium_rectale_M104_1.fna_assembly.RAST.CDS.2594 or Eubacterium_rectale_M104_1.fna_assembly.RAST.CDS.2479

16. Hydrolysis of Prolylglycine (GLYPROPRO1c), EC 3.4.13.18
   Glycylproline + H2O ⇌ Glycine + L-proline  (cytosol)
   Genes: Eubacterium_rectale_M104_1.fna_assembly.RAST.CDS.2594 or Eubacterium_rectale_M104_1.fna_assembly.RAST.CDS.2479

17. Hydrolysis of Glycyl-L-tyrosine (GLYTYR1c)
   Glycyl-L-tyrosine + H2O ⇌ Glycine + L-tyrosine  (cytosol)
   Genes: Eubacterium_rectale_M104_1.fna_assembly.RAST.CDS.2594 or Eubacterium_rectale_M104_1.fna_assembly.RAST.CDS.2479

18. Gly-Cys aminopeptidase (AMPTASEGC)
   Gly-Cys + H2O → L-cysteine + Glycine  (cytosol)
   Genes: Eubacterium_rectale_M104_1.fna_assembly.RAST.CDS.2479 or Eubacterium_rectale_M104_1.fna_assembly.RAST.CDS.2594

Genes: Eubacterium_rectale_M104_1.fna_assembly.RAST.CDS.2594, Eubacterium_rectale_M104_1.fna_assembly.RAST.CDS.2479